One subsystem of Model Exported from COBRA Toolbox (emilpaulitz/PCM), a genome-scale metabolic model of an organism or community that the file does not name: 6 reactions and 2 genes.

1. ATP:glycerol 3-phosphotransferase, EC 2.7.1.30
   Adenosine 5-triphosphate + Glycerol + 0.447731 prot_standard => Adenosine 5-diphosphate + H+, proton + sn-Glycerol 3-phosphate  (chloroplast)
   Note: Evidence and GPR from Uniprot or BRENDA

2. ATP:glycerol 3-phosphotransferase (reversible), EC 2.7.1.30
   Adenosine 5-diphosphate + H+, proton + sn-Glycerol 3-phosphate + 0.447731 prot_standard => Adenosine 5-triphosphate + Glycerol  (chloroplast)
   Note: Evidence and GPR from Uniprot or BRENDA

3. glycerol:NAD+ oxidoreductase, EC 1.1.1.21, 1.1.1.72
   Glycerol + NAD+ + 0.447731 prot_standard => NADH + H+, proton + D-Glyceraldehyde  (chloroplast)
   Note: Evidence and GPR from Uniprot or BRENDA

4. UDP-sulfoquinovose synthase, EC 3.13.1.1
   UDP-Glucose + H+, proton + Sulfite + 125.778 prot_G00972 => H2O, water + UDP-6-sulfoquinovose  (chloroplast)
   Genes: ATShahdara_4G40000

5. D-glyceraldehyde:NAD+ oxidoreductase, EC 1.2.1.3
   H2O, water + D-Glyceraldehyde + NAD+ + 0.933783 prot_Q8W033 => NADH + 2 H+, proton + Glycerate  (chloroplast)
   Genes: At4g34240
   Note: Imported from aragem model, gpr from Uniprot

6. glycerol:NADP+ oxidoreductase, EC 1.1.1.2, 1.1.1.21, 1.1.1.372, 1.1.1.72
   NADP+ + Glycerol + 0.447731 prot_standard => NADPH + H+, proton + D-Glyceraldehyde  (chloroplast)
   Note: Evidence and GPR from Uniprot or BRENDA

Subsystem: glycerolipid metabolism